GCA_900537995.1 (dienerlab/2026_strain_course): oleandomycin activation/inactivation
Organism: an organism or community that the file does not name
3 reactions and 19 genes.

1. ATP phosphohydrolase (protein-secreting), EC 7.1.2.2
   H2O + ATP -> Phosphate + H+ + ADP  (cytosol)
   Genes: LR027880_1_1022 or LR027880_1_191 or LR027880_1_3864 or LR027880_1_1713 or LR027880_1_2963 or LR027880_1_3373 or LR027880_1_774
   KEGG R00086; MetaNetX MNXR96131

2. xenobiotic-transporting ATPase, EC 7.6.2.2
   H2O [cytosol] + ATP [cytosol] + Puromycin [cytosol] -> Phosphate [cytosol] + H+ [cytosol] + ADP [cytosol] + Puromycin [extracellular space]
   Genes: LR027880_1_1207 or LR027880_1_1343 or LR027880_1_1507 or LR027880_1_1508 or LR027880_1_1572 or LR027880_1_1684 or LR027880_1_1685 or LR027880_1_3723 or LR027880_1_3724 or LR027880_1_801 or LR027880_1_802 or LR027880_1_852

3. Clavulanate-exporting ATPase, EC 7.6.2.2
   H2O [cytosol] + ATP [cytosol] + Clavulanate [cytosol] -> Phosphate [cytosol] + H+ [cytosol] + ADP [cytosol] + Clavulanate [extracellular space]
   Genes: LR027880_1_1207 or LR027880_1_1343 or LR027880_1_1507 or LR027880_1_1508 or LR027880_1_1572 or LR027880_1_1684 or LR027880_1_1685 or LR027880_1_3723 or LR027880_1_3724 or LR027880_1_801 or LR027880_1_802 or LR027880_1_852

Genes: LR027880_1_1022, LR027880_1_191, LR027880_1_3864, LR027880_1_1713, LR027880_1_2963, LR027880_1_3373, LR027880_1_774, LR027880_1_1207, LR027880_1_1343, LR027880_1_1507, LR027880_1_1508, LR027880_1_1572, LR027880_1_1684, LR027880_1_1685, LR027880_1_3723, LR027880_1_3724, LR027880_1_801, LR027880_1_802, LR027880_1_852